One subsystem of 2015_07_30_model (marichards/methanococcus), a genome-scale metabolic model of an organism or community that the file does not name: 3 reactions and 2 genes.

reaction | equation | compartment | EC | gene rule | PMID
ATP:acetate phosphotransferase | ADP + Acetylphosphate -> H + Acetate + ATP | cytosol | 2.7.2.1, 2.7.2.15 | - | -
Acetate:CoA ligase (AMP-forming) | H + CoA + Acetate + ATP -> Acetyl-CoA + PPi + AMP | cytosol | 6.2.1.1 | mmp0148 | -
Acetate:CoA ligase (ADP-forming) | CoA + Acetate + ATP -> Acetyl-CoA + Phosphate + ADP | cytosol | 6.2.1.13 | mmp0253 | -

Genes: mmp0148, mmp0253

Subsystem: Pyruvate Metabolism II: Acetyl-CoA, Acetogenesis from Pyruvate